Pathway: C5-Branched dibasic acid metabolism - Xanthomonas citri pv. citri MN12
KEGG pathway xcm00660
Organism: Xanthomonas citri pv. citri MN12 (Prokaryotes > Bacteria > other Gammaproteobacteria > Xanthomonas)
The steps and any description are KEGG's general ones. This genome's genes are matched to them by orthology.
Class: Metabolism > Carbohydrate metabolism

Isoleucine biosynthesis, pyruvate => 2-oxobutanoate (module M00535, partly present):
(1) Pyruvate => (R)-2-Methylmalate. Reaction R07399. No gene is listed for this step.
(2) (R)-2-Methylmalate <=> 2-Methylmaleate. (R)-2-Methylmalate <=> 2-Methylmaleate + H2O (R03896, EC 4.2.1.35). Catalysed by 3-isopropylmalate/(R)-2-methylmalate dehydratase large subunit: J164_03619; 3-isopropylmalate/(R)-2-methylmalate dehydratase small subunit: J164_03618.
(3) 2-Methylmaleate <=> D-erythro-3-Methylmalate. 2-Methylmaleate + H2O <=> D-erythro-3-Methylmalate (R03898, EC 4.2.1.35). Catalysed by 3-isopropylmalate/(R)-2-methylmalate dehydratase large subunit: J164_03619; 3-isopropylmalate/(R)-2-methylmalate dehydratase small subunit: J164_03618.
(4) D-erythro-3-Methylmalate <=> 2-Oxobutanoate. 2-Oxobutanoate + CO2 + NADH + H+ <=> D-erythro-3-Methylmalate + NAD+ (R00994, EC 1.1.1.85). Catalysed by 3-isopropylmalate dehydrogenase: J164_03617.

Further reactions:
Pyruvate => Parapyruvate. Parapyruvate <=> 2 Pyruvate (R00008, EC 4.1.3.17). Catalysed by 4-hydroxy-4-methyl-2-oxoglutarate aldolase: J164_04283.
Pyruvate => (S)-2-Acetolactate. (S)-2-Acetolactate + CO2 <=> 2 Pyruvate (R00226, EC 2.2.1.6). Catalysed by acetolactate synthase I/II/III large subunit: J164_03613; acetolactate synthase II small subunit: J164_03614.
Itaconate <=> Itaconyl-CoA. ATP + Itaconate + CoA <=> ADP + Orthophosphate + Itaconyl-CoA (R02404, EC 6.2.1.5). Catalysed by succinyl-CoA synthetase alpha subunit: J164_03395; succinyl-CoA synthetase beta subunit: J164_03396.
